Biosynthesis of nucleotide sugars - Nibricoccus aquaticus HZ-65
KEGG pathway vbh01250
Organism: Nibricoccus aquaticus HZ-65 (Prokaryotes > Bacteria > Verrucomicrobiota > Nibricoccus)
Projected from a reference pathway through KEGG orthologs, so not all of it need apply to this organism.
Class: Pathway map

## ADP-LDmanHep biosynthesis, sedoheptulose-7P => ADP-LDmanHep (module M00064, complete in this genome)
1. Sedoheptulose 7-phosphate <=> D-glycero-beta-D-manno-Heptose 7-phosphate (R05645, EC 5.3.1.28). Catalysed by D-sedoheptulose 7-phosphate isomerase: CMV30_15435.
2. D-glycero-beta-D-manno-Heptose 7-phosphate => D-glycero-beta-D-manno-Heptose 1,7-bisphosphate. ATP + D-glycero-beta-D-manno-Heptose 7-phosphate <=> ADP + D-glycero-beta-D-manno-Heptose 1,7-bisphosphate (R05646, EC 2.7.1.167). Catalysed by D-glycero-beta-D-manno-heptose-7-phosphate kinase: CMV30_01910.
3. D-glycero-beta-D-manno-Heptose 1,7-bisphosphate => D-glycero-beta-D-manno-Heptose 1-phosphate. D-glycero-beta-D-manno-Heptose 1,7-bisphosphate + H2O <=> D-glycero-beta-D-manno-Heptose 1-phosphate + Orthophosphate (R05647, EC 3.1.3.82). Catalysed by D-glycero-D-manno-heptose 1,7-bisphosphate phosphatase: CMV30_01920.
4. D-glycero-beta-D-manno-Heptose 1-phosphate => ADP-D-glycero-beta-D-manno-heptose. ATP + D-glycero-beta-D-manno-Heptose 1-phosphate <=> Diphosphate + ADP-D-glycero-beta-D-manno-heptose (R05644, EC 2.7.7.70). Catalysed by D-glycero-beta-D-manno-heptose 1-phosphate adenylyltransferase: CMV30_10020.
5. ADP-D-glycero-beta-D-manno-heptose <=> ADP-L-glycero-beta-D-manno-heptose (R05176, EC 5.1.3.20). Catalysed by ADP-L-glycero-D-manno-heptose 6-epimerase: rfaD (CMV30_16170).

## CMP-KDO biosynthesis, ribulose-5P => CMP-KDO (module M00063, complete in this genome)
1. D-Ribulose 5-phosphate => D-Arabinose 5-phosphate. D-Arabinose 5-phosphate <=> D-Ribulose 5-phosphate (R01530, EC 5.3.1.13). Catalysed by arabinose-5-phosphate isomerase: CMV30_05925.
2. D-Arabinose 5-phosphate => 3-Deoxy-D-manno-octulosonate 8-phosphate. 3-Deoxy-D-manno-octulosonate 8-phosphate + Orthophosphate <=> Phosphoenolpyruvate + D-Arabinose 5-phosphate + H2O (R03254, EC 2.5.1.55). Catalysed by 2-dehydro-3-deoxyphosphooctonate aldolase (KDO 8-P synthase): CMV30_13585.
3. 3-Deoxy-D-manno-octulosonate 8-phosphate => 3-Deoxy-D-manno-octulosonate. 3-Deoxy-D-manno-octulosonate 8-phosphate + H2O <=> 3-Deoxy-D-manno-octulosonate + Orthophosphate (R03350, EC 3.1.3.45). Catalysed by 3-deoxy-D-manno-octulosonate 8-phosphate phosphatase (KDO 8-P phosphatase): CMV30_01560.
4. 3-Deoxy-D-manno-octulosonate => CMP-3-deoxy-D-manno-octulosonate. CTP + 3-Deoxy-D-manno-octulosonate <=> Diphosphate + CMP-3-deoxy-D-manno-octulosonate (R03351, EC 2.7.7.38). Catalysed by 3-deoxy-manno-octulosonate cytidylyltransferase (CMP-KDO synthetase): kdsB (CMV30_11505).

## UDP-Glc biosynthesis, Glc => UDP-Glc (module M00549, complete in this genome)
1. alpha-D-Glucose => alpha-D-Glucose 6-phosphate. ATP + alpha-D-Glucose <=> ADP + alpha-D-Glucose 6-phosphate (R01786, EC 2.7.1.2). Catalysed by glucokinase: CMV30_14415. Alternatively: Polyphosphate + alpha-D-Glucose <=> Polyphosphate + alpha-D-Glucose 6-phosphate (R02189, EC 2.7.1.63). Catalysed by polyphosphate glucokinase: CMV30_04315.
2. alpha-D-Glucose 6-phosphate => D-Glucose 1-phosphate. D-Glucose 1-phosphate <=> alpha-D-Glucose 6-phosphate (R00959, EC 5.4.2.2). Catalysed by phosphoglucomutase: CMV30_00100.
3. D-Glucose 1-phosphate => UDP-glucose. UTP + D-Glucose 1-phosphate <=> Diphosphate + UDP-glucose (R00289, EC 2.7.7.9). Catalysed by UTP--glucose-1-phosphate uridylyltransferase: CMV30_03925, CMV30_04265.

## UDP-GlcNAc biosynthesis, prokaryotes, Fru-6P => UDP-GlcNAc (module M00909, complete in this genome)
1. D-Fructose 6-phosphate => D-Glucosamine 6-phosphate. L-Glutamine + D-Fructose 6-phosphate <=> L-Glutamate + D-Glucosamine 6-phosphate (R00768, EC 2.6.1.16). Catalysed by glutamine---fructose-6-phosphate transaminase (isomerizing): glmS (CMV30_01625).
2. D-Glucosamine 6-phosphate => alpha-D-Glucosamine 1-phosphate. alpha-D-Glucosamine 1-phosphate <=> D-Glucosamine 6-phosphate (R02060, EC 5.4.2.10). Catalysed by phosphoglucosamine mutase: glmM (CMV30_02425).
3. alpha-D-Glucosamine 1-phosphate => N-Acetyl-alpha-D-glucosamine 1-phosphate. Acetyl-CoA + alpha-D-Glucosamine 1-phosphate <=> CoA + N-Acetyl-alpha-D-glucosamine 1-phosphate (R05332, EC 2.3.1.157). Catalysed by bifunctional UDP-N-acetylglucosamine pyrophosphorylase / glucosamine-1-phosphate N-acetyltransferase: CMV30_13590.
4. N-Acetyl-alpha-D-glucosamine 1-phosphate => UDP-N-acetyl-alpha-D-glucosamine. UTP + N-Acetyl-alpha-D-glucosamine 1-phosphate <=> Diphosphate + UDP-N-acetyl-alpha-D-glucosamine (R00416, EC 2.7.7.23). Catalysed by UDP-N-acetylglucosamine/UDP-N-acetylgalactosamine diphosphorylase: CMV30_00105; bifunctional UDP-N-acetylglucosamine pyrophosphorylase / glucosamine-1-phosphate N-acetyltransferase: CMV30_13590.

## dTDP-D-Fuc4NAc biosynthesis, Glc-1P => dTDP-D-Fuc4NAc (module M01025, complete in this genome)
1. D-Glucose 1-phosphate => dTDP-glucose. dTTP + D-Glucose 1-phosphate <=> Diphosphate + dTDP-glucose (R02328, EC 2.7.7.24). Catalysed by glucose-1-phosphate thymidylyltransferase: rfbA (CMV30_12545).
2. dTDP-glucose => dTDP-4-oxo-6-deoxy-D-glucose. dTDP-glucose <=> dTDP-4-oxo-6-deoxy-D-glucose + H2O (R06513, EC 4.2.1.46). Catalysed by dTDP-glucose 4,6-dehydratase: rfbB (CMV30_12550).
3. dTDP-4-oxo-6-deoxy-D-glucose => dTDP-4-amino-4,6-dideoxy-D-galactose. dTDP-4-amino-4,6-dideoxy-D-galactose + 2-Oxoglutarate <=> dTDP-4-oxo-6-deoxy-D-glucose + L-Glutamate (R04438, EC 2.6.1.59). Catalysed by dTDP-4-amino-4,6-dideoxygalactose transaminase: CMV30_12570.
4. dTDP-4-amino-4,6-dideoxy-D-galactose => dTDP-4-acetamido-4,6-dideoxy-alpha-D-galactose. Acetyl-CoA + dTDP-4-amino-4,6-dideoxy-D-galactose <=> CoA + dTDP-4-acetamido-4,6-dideoxy-alpha-D-galactose (R10142, EC 2.3.1.210). Catalysed by dTDP-4-amino-4,6-dideoxy-D-galactose acyltransferase: CMV30_12575.

## GDP-L-Fuc biosynthesis, GDP-Man => GDP-L-Fuc (module M01016, complete in this genome)
1. GDP-mannose => GDP-4-dehydro-6-deoxy-D-mannose. GDP-mannose <=> GDP-4-dehydro-6-deoxy-D-mannose + H2O (R00888, EC 4.2.1.47). Catalysed by GDPmannose 4,6-dehydratase: CMV30_12690, gmd (CMV30_12695).
2. GDP-4-dehydro-6-deoxy-D-mannose => GDP-L-fucose. GDP-L-fucose + NADP+ <=> GDP-4-dehydro-6-deoxy-D-mannose + NADPH + H+ (R05692, EC 1.1.1.271). Catalysed by GDP-L-fucose synthase: CMV30_09145, CMV30_15800.

## UDP-GlcA/GalA biosynthesis, UDP-Glc => UDP-GlcA => UDP-GalA (module M00999, complete in this genome)
1. UDP-glucose => UDP-glucuronate. UDP-glucose + H2O + 2 NAD+ <=> UDP-glucuronate + 2 NADH + 2 H+ (R00286, EC 1.1.1.22). Catalysed by UDPglucose 6-dehydrogenase: CMV30_02375.
2. UDP-glucuronate <=> UDP-D-galacturonate (R01385, EC 5.1.3.6). Catalysed by UDP-glucuronate 4-epimerase: CMV30_08645.

## GDP-D-Rha4N biosynthesis, Fru-6P => GDP-D-Rha4N (module M01006, partly present)
1. D-Fructose 6-phosphate <=> D-Mannose 6-phosphate. D-Mannose 6-phosphate <=> D-Fructose 6-phosphate (R00772, EC 5.3.1.8). Catalysed by mannose-6-phosphate isomerase: CMV30_10000.
2. D-Mannose 6-phosphate => D-Mannose 1-phosphate. Reaction R01818. No gene is listed for this step.
3. D-Mannose 1-phosphate => GDP-mannose. GTP + D-Mannose 1-phosphate <=> Diphosphate + GDP-mannose (R00885, EC 2.7.7.13). Catalysed by mannose-1-phosphate guanylyltransferase: CMV30_16185.
4. GDP-mannose => GDP-4-dehydro-6-deoxy-D-mannose. Reaction R00888 (CMV30_12690, gmd), as in step 1 of module M01016.
5. GDP-4-dehydro-6-deoxy-D-mannose => GDP-4-amino-4,6-dideoxy-alpha-D-mannose. GDP-4-amino-4,6-dideoxy-alpha-D-mannose + 2-Oxoglutarate <=> GDP-4-dehydro-6-deoxy-D-mannose + L-Glutamate (R10460, EC 2.6.1.102). Catalysed by perosamine synthetase: CMV30_11875.

## GDP-DDmanHep biosynthesis, sedoheptulose-7P => GDP-DDmanHep (module M01028, partly present)
1. Sedoheptulose 7-phosphate <=> D-glycero-alpha-D-manno-Heptose 7-phosphate (R09769, EC 5.3.1.28). Catalysed by D-sedoheptulose 7-phosphate isomerase: CMV30_15435.
2. D-glycero-alpha-D-manno-Heptose 7-phosphate => D-glycero-alpha-D-manno-Heptose 1,7-bisphosphate. D-glycero-alpha-D-manno-Heptose 7-phosphate + ATP <=> D-glycero-alpha-D-manno-Heptose 1,7-bisphosphate + ADP (R09770, EC 2.7.1.168). Catalysed by D-glycero-alpha-D-manno-heptose-7-phosphate kinase: CMV30_09125.
3. D-glycero-alpha-D-manno-Heptose 1,7-bisphosphate => D-glycero-alpha-D-manno-Heptose 1-phosphate. D-glycero-alpha-D-manno-Heptose 1,7-bisphosphate + H2O <=> D-glycero-alpha-D-manno-Heptose 1-phosphate + Orthophosphate (R09771, EC 3.1.3.83). Catalysed by D-glycero-D-manno-heptose 1,7-bisphosphate phosphatase: CMV30_01920.
4. D-glycero-alpha-D-manno-Heptose 1-phosphate => GDP-D-glycero-alpha-D-manno-heptose. Reaction R09772. No gene is listed for this step.

## Further reactions
UDP-N-acetyl-alpha-D-glucosamine => UDP-N-acetyl-3-(1-carboxyvinyl)-D-glucosamine. Phosphoenolpyruvate + UDP-N-acetyl-alpha-D-glucosamine <=> UDP-N-acetyl-3-(1-carboxyvinyl)-D-glucosamine + Orthophosphate (R00660, EC 2.5.1.7). Catalysed by UDP-N-acetylglucosamine 1-carboxyvinyltransferase: CMV30_08335.
N-Acetyl-alpha-D-galactosamine 1-phosphate => UDP-N-acetyl-D-galactosamine. UTP + N-Acetyl-alpha-D-galactosamine 1-phosphate <=> Diphosphate + UDP-N-acetyl-D-galactosamine (R10183, EC 2.7.7.83). Catalysed by UDP-N-acetylglucosamine/UDP-N-acetylgalactosamine diphosphorylase: CMV30_00105.
dTDP-4-dehydro-beta-L-rhamnose => dTDP-L-rhamnose. dTDP-L-rhamnose + NADP+ <=> dTDP-4-dehydro-beta-L-rhamnose + NADPH + H+ (R02777, EC 1.1.1.133). Catalysed by dTDP-4-dehydrorhamnose reductase: CMV30_08800.
UDP-glucuronate => UDP-D-xylose. UDP-glucuronate <=> UDP-D-xylose + CO2 (R01384, EC 4.1.1.35). Catalysed by UDP-glucuronate decarboxylase: CMV30_10145.
alpha-D-Galactose => alpha-D-Galactose 1-phosphate. ATP + alpha-D-Galactose <=> ADP + alpha-D-Galactose 1-phosphate (R01092, EC 2.7.1.6). Catalysed by galactokinase: CMV30_04260, galK (CMV30_04745), galK (CMV30_10370).
UDP-glucose <=> UDP-alpha-D-galactose (R00291, EC 5.1.3.2). Catalysed by UDP-glucose 4-epimerase: galE (CMV30_00940), CMV30_12525.
D-Glucose 1-phosphate => ADP-glucose. ATP + D-Glucose 1-phosphate <=> Diphosphate + ADP-glucose (R00948, EC 2.7.7.27). Catalysed by glucose-1-phosphate adenylyltransferase: CMV30_01620.
alpha-D-Glucose 6-phosphate <=> D-Fructose 6-phosphate (R13199, EC 5.3.1.9). Catalysed by glucose-6-phosphate isomerase: pgi (CMV30_01840).
D-Fructose => D-Fructose 6-phosphate. ATP + D-Fructose <=> ADP + D-Fructose 6-phosphate (R00760, EC 2.7.1.4). Catalysed by fructokinase: CMV30_11490.

## Modules complete in this genome
CMP-KDO biosynthesis, ribulose-5P => CMP-KDO (M00063)
ADP-LDmanHep biosynthesis, sedoheptulose-7P => ADP-LDmanHep (M00064)
UDP-Glc biosynthesis, Glc => UDP-Glc (M00549)
UDP-GlcNAc biosynthesis, prokaryotes, Fru-6P => UDP-GlcNAc (M00909)
GDP-L-Fuc biosynthesis, GDP-Man => GDP-L-Fuc (M01016)
UDP-GlcA/GalA biosynthesis, UDP-Glc => UDP-GlcA => UDP-GalA (M00999)
dTDP-D-Fuc4NAc biosynthesis, Glc-1P => dTDP-D-Fuc4NAc (M01025)
